One subsystem of Clostridium difficile R20291 (cgj-tang/MAMBO_MCMC_run), a genome-scale metabolic model of Clostridioides difficile R20291: 5 reactions and 6 genes.
The model file names no subsystems; reactions are grouped by the subsystem or pathway that their identifiers have in BiGG, VMH, KEGG or MetaCyc, so a group may be only a fragment of its pathway.

- S-Adenosyl-L-methionine + Precorrin 3B → S-Adenosyl-L-homocysteine + 3 H+ + Precorrin 4 in the cytosol. precorrin-3B C17-methyltransferase (EC 2.1.1.131), encoded by 645463.20.peg.3492 [g245].
- S-Adenosyl-L-methionine + Precorrin 4 → S-Adenosyl-L-homocysteine + H+ + Precorrin 5 in the cytosol. precorrin-4 C11-methyltransferase (EC 2.1.1.133), encoded by 645463.20.peg.3494 [g246].
- H+ + NADPH + Precorrin 6A → NADP+ + Precorrin 6B in the cytosol. precorrin-6A reductase (EC 1.3.1.54), encoded by 645463.20.peg.3491 [g249].
- 2 S-Adenosyl-L-methionine + Precorrin 6B → 2 S-Adenosyl-L-homocysteine + CO2 + 2 H+ + Precorrin 8 in the cytosol. precorrin-6Y C5,15-methyltransferase (decarboxylating) (EC 2.1.1.132), encoded by 645463.20.peg.3496 [g593] or 645463.20.peg.3495 [g248].
- 2 ATP + 2 L-glutamine + H2O + Hydrogenobyrinate → 2 ADP + 2 L-glutamate(1-) + H+ + Hydrogenobyrinate a,c diamide + Diphosphate in the cytosol. Hydrogenobyrinate  <=> Hydrogenobyrinate a,c diamide (EC 6.3.5.9, 6.3.5.11), encoded by 645463.20.peg.3502 [g254].

Subsystem: Porphyrin and chlorophyll metabolism